Pathway: Metabolic pathways - Mariprofundus aestuarium (part 1 of 6)
KEGG pathway maes01100
Organism: Mariprofundus aestuarium (Prokaryotes > Bacteria > other Pseudomonadota > Mariprofundus)
Derived from the reference map by orthology, which does not show that the pathway is active here.
Class: Pathway map

Fatty acid biosynthesis, elongation (module M00083, complete in this genome):
1. Acetyl-[acyl-carrier protein] + Malonyl-[acyl-carrier protein] <=> Acetoacetyl-[acp]. Acetyl-[acyl-carrier protein] + Malonyl-[acyl-carrier protein] <=> Acetoacetyl-[acp] + CO2 + Acyl-carrier protein (R04355, EC 2.3.1.179). Catalysed by 3-oxoacyl-[acyl-carrier-protein] synthase II: Ga0123461_0867.
2. Acetoacetyl-[acp] <=> (3R)-3-Hydroxybutanoyl-[acyl-carrier protein]. (3R)-3-Hydroxybutanoyl-[acyl-carrier protein] + NADP+ <=> Acetoacetyl-[acp] + NADPH + H+ (R04533, EC 1.1.1.100). Catalysed by 3-oxoacyl-[acyl-carrier protein] reductase: Ga0123461_0865.
3. (3R)-3-Hydroxybutanoyl-[acyl-carrier protein] <=> But-2-enoyl-[acyl-carrier protein]. (3R)-3-Hydroxybutanoyl-[acyl-carrier protein] <=> But-2-enoyl-[acyl-carrier protein] + H2O (R04428, EC 4.2.1.59). Catalysed by 3-hydroxyacyl-[acyl-carrier-protein] dehydratase: Ga0123461_0853.
4. But-2-enoyl-[acyl-carrier protein] <=> Butyryl-[acp]. Butyryl-[acp] + NAD+ <=> But-2-enoyl-[acyl-carrier protein] + NADH + H+ (R04429, EC 1.3.1.9). Catalysed by enoyl-[acyl-carrier protein] reductase I: Ga0123461_0489. Alternatively: Butyryl-[acp] + NADP+ <=> But-2-enoyl-[acyl-carrier protein] + NADPH + H+ (R04430, EC 1.3.1.10). Catalysed by enoyl-[acyl-carrier protein] reductase I: Ga0123461_0489.
5. Butyryl-[acp] + Malonyl-[acyl-carrier protein] <=> 3-Oxohexanoyl-[acp]. Butyryl-[acp] + Malonyl-[acyl-carrier protein] <=> 3-Oxohexanoyl-[acp] + CO2 + Acyl-carrier protein (R04952, EC 2.3.1.179). Catalysed by 3-oxoacyl-[acyl-carrier-protein] synthase II: Ga0123461_0867.
6. 3-Oxohexanoyl-[acp] <=> (3R)-3-Hydroxyhexanoyl-[acyl-carrier protein]. (3R)-3-Hydroxyhexanoyl-[acyl-carrier protein] + NADP+ <=> 3-Oxohexanoyl-[acp] + NADPH + H+ (R04953, EC 1.1.1.100). Catalysed by 3-oxoacyl-[acyl-carrier protein] reductase: Ga0123461_0865.
7. (3R)-3-Hydroxyhexanoyl-[acyl-carrier protein] <=> trans-Hex-2-enoyl-[acp]. (3R)-3-Hydroxyhexanoyl-[acyl-carrier protein] <=> trans-Hex-2-enoyl-[acp] + H2O (R04954, EC 4.2.1.59). Catalysed by 3-hydroxyacyl-[acyl-carrier-protein] dehydratase: Ga0123461_0853.
8. trans-Hex-2-enoyl-[acp] <=> Hexanoyl-[acp]. Hexanoyl-[acp] + NAD+ <=> trans-Hex-2-enoyl-[acp] + NADH + H+ (R04955, EC 1.3.1.9). Catalysed by enoyl-[acyl-carrier protein] reductase I: Ga0123461_0489. Alternatively: Hexanoyl-[acp] + NADP+ <=> trans-Hex-2-enoyl-[acp] + NADPH + H+ (R04956, EC 1.3.1.10). Catalysed by enoyl-[acyl-carrier protein] reductase I: Ga0123461_0489.
9. Hexanoyl-[acp] + Malonyl-[acyl-carrier protein] <=> 3-Oxooctanoyl-[acp]. Hexanoyl-[acp] + Malonyl-[acyl-carrier protein] <=> 3-Oxooctanoyl-[acp] + CO2 + Acyl-carrier protein (R04957, EC 2.3.1.179). Catalysed by 3-oxoacyl-[acyl-carrier-protein] synthase II: Ga0123461_0867.
10. 3-Oxooctanoyl-[acp] <=> (3R)-3-Hydroxyoctanoyl-[acyl-carrier protein]. (3R)-3-Hydroxyoctanoyl-[acyl-carrier protein] + NADP+ <=> 3-Oxooctanoyl-[acp] + NADPH + H+ (R04536, EC 1.1.1.100). Catalysed by 3-oxoacyl-[acyl-carrier protein] reductase: Ga0123461_0865.
11. (3R)-3-Hydroxyoctanoyl-[acyl-carrier protein] <=> trans-Oct-2-enoyl-[acp]. (3R)-3-Hydroxyoctanoyl-[acyl-carrier protein] <=> trans-Oct-2-enoyl-[acp] + H2O (R04537, EC 4.2.1.59). Catalysed by 3-hydroxyacyl-[acyl-carrier-protein] dehydratase: Ga0123461_0853.
12. trans-Oct-2-enoyl-[acp] <=> Octanoyl-[acp]. Octanoyl-[acp] + NAD+ <=> trans-Oct-2-enoyl-[acp] + NADH + H+ (R04958, EC 1.3.1.9). Catalysed by enoyl-[acyl-carrier protein] reductase I: Ga0123461_0489. Alternatively: Octanoyl-[acp] + NADP+ <=> trans-Oct-2-enoyl-[acp] + NADPH + H+ (R04959, EC 1.3.1.10). Catalysed by enoyl-[acyl-carrier protein] reductase I: Ga0123461_0489.
13. Octanoyl-[acp] + Malonyl-[acyl-carrier protein] <=> 3-Oxodecanoyl-[acp]. Octanoyl-[acp] + Malonyl-[acyl-carrier protein] <=> 3-Oxodecanoyl-[acp] + CO2 + Acyl-carrier protein (R04960, EC 2.3.1.179). Catalysed by 3-oxoacyl-[acyl-carrier-protein] synthase II: Ga0123461_0867.
14. 3-Oxodecanoyl-[acp] <=> (3R)-3-Hydroxydecanoyl-[acyl-carrier protein]. (3R)-3-Hydroxydecanoyl-[acyl-carrier protein] + NADP+ <=> 3-Oxodecanoyl-[acp] + NADPH (R04534, EC 1.1.1.100). Catalysed by 3-oxoacyl-[acyl-carrier protein] reductase: Ga0123461_0865.
15. (3R)-3-Hydroxydecanoyl-[acyl-carrier protein] <=> trans-Dec-2-enoyl-[acp]. (3R)-3-Hydroxydecanoyl-[acyl-carrier protein] <=> trans-Dec-2-enoyl-[acp] + H2O (R04535, EC 4.2.1.59). Catalysed by 3-hydroxyacyl-[acyl-carrier-protein] dehydratase: Ga0123461_0853.
16. trans-Dec-2-enoyl-[acp] <=> Decanoyl-[acp]. Decanoyl-[acp] + NAD+ <=> trans-Dec-2-enoyl-[acp] + NADH + H+ (R04961, EC 1.3.1.9). Catalysed by enoyl-[acyl-carrier protein] reductase I: Ga0123461_0489. Alternatively: Decanoyl-[acp] + NADP+ <=> trans-Dec-2-enoyl-[acp] + NADPH + H+ (R04962, EC 1.3.1.10). Catalysed by enoyl-[acyl-carrier protein] reductase I: Ga0123461_0489.
17. Decanoyl-[acp] + Malonyl-[acyl-carrier protein] <=> 3-Oxododecanoyl-[acp]. Decanoyl-[acp] + Malonyl-[acyl-carrier protein] <=> 3-Oxododecanoyl-[acp] + CO2 + Acyl-carrier protein (R04963, EC 2.3.1.179). Catalysed by 3-oxoacyl-[acyl-carrier-protein] synthase II: Ga0123461_0867.
18. 3-Oxododecanoyl-[acp] <=> (3R)-3-Hydroxydodecanoyl-[acyl-carrier protein]. (3R)-3-Hydroxydodecanoyl-[acyl-carrier protein] + NADP+ <=> 3-Oxododecanoyl-[acp] + NADPH + H+ (R04964, EC 1.1.1.100). Catalysed by 3-oxoacyl-[acyl-carrier protein] reductase: Ga0123461_0865.
19. (3R)-3-Hydroxydodecanoyl-[acyl-carrier protein] <=> trans-Dodec-2-enoyl-[acp]. (3R)-3-Hydroxydodecanoyl-[acyl-carrier protein] <=> trans-Dodec-2-enoyl-[acp] + H2O (R04965, EC 4.2.1.59). Catalysed by 3-hydroxyacyl-[acyl-carrier-protein] dehydratase: Ga0123461_0853.
20. trans-Dodec-2-enoyl-[acp] <=> Dodecanoyl-[acyl-carrier protein]. Dodecanoyl-[acyl-carrier protein] + NAD+ <=> trans-Dodec-2-enoyl-[acp] + NADH + H+ (R04724, EC 1.3.1.9). Catalysed by enoyl-[acyl-carrier protein] reductase I: Ga0123461_0489. Alternatively: Dodecanoyl-[acyl-carrier protein] + NADP+ <=> trans-Dodec-2-enoyl-[acp] + NADPH + H+ (R04725, EC 1.3.1.10). Catalysed by enoyl-[acyl-carrier protein] reductase I: Ga0123461_0489.
21. Dodecanoyl-[acyl-carrier protein] + Malonyl-[acyl-carrier protein] <=> 3-Oxotetradecanoyl-[acp]. Dodecanoyl-[acyl-carrier protein] + Malonyl-[acyl-carrier protein] <=> 3-Oxotetradecanoyl-[acp] + CO2 + Acyl-carrier protein (R04726, EC 2.3.1.179). Catalysed by 3-oxoacyl-[acyl-carrier-protein] synthase II: Ga0123461_0867.
22. 3-Oxotetradecanoyl-[acp] <=> (3R)-3-Hydroxytetradecanoyl-[acyl-carrier protein]. (3R)-3-Hydroxytetradecanoyl-[acyl-carrier protein] + NADP+ <=> 3-Oxotetradecanoyl-[acp] + NADPH + H+ (R04566, EC 1.1.1.100). Catalysed by 3-oxoacyl-[acyl-carrier protein] reductase: Ga0123461_0865.
23. (3R)-3-Hydroxytetradecanoyl-[acyl-carrier protein] <=> trans-Tetradec-2-enoyl-[acp]. (3R)-3-Hydroxytetradecanoyl-[acyl-carrier protein] <=> trans-Tetradec-2-enoyl-[acp] + H2O (R04568, EC 4.2.1.59). Catalysed by 3-hydroxyacyl-[acyl-carrier-protein] dehydratase: Ga0123461_0853.
24. trans-Tetradec-2-enoyl-[acp] <=> Tetradecanoyl-[acp]. Tetradecanoyl-[acp] + NAD+ <=> trans-Tetradec-2-enoyl-[acp] + NADH + H+ (R04966, EC 1.3.1.9). Catalysed by enoyl-[acyl-carrier protein] reductase I: Ga0123461_0489. Alternatively: Tetradecanoyl-[acp] + NADP+ <=> trans-Tetradec-2-enoyl-[acp] + NADPH + H+ (R04967, EC 1.3.1.10). Catalysed by enoyl-[acyl-carrier protein] reductase I: Ga0123461_0489.
25. Tetradecanoyl-[acp] + Malonyl-[acyl-carrier protein] <=> 3-Oxohexadecanoyl-[acp]. Tetradecanoyl-[acp] + Malonyl-[acyl-carrier protein] <=> 3-Oxohexadecanoyl-[acp] + CO2 + Acyl-carrier protein (R04968, EC 2.3.1.179). Catalysed by 3-oxoacyl-[acyl-carrier-protein] synthase II: Ga0123461_0867.
26. 3-Oxohexadecanoyl-[acp] <=> (3R)-3-Hydroxypalmitoyl-[acyl-carrier protein]. (3R)-3-Hydroxypalmitoyl-[acyl-carrier protein] + NADP+ <=> 3-Oxohexadecanoyl-[acp] + NADPH + H+ (R04543, EC 1.1.1.100). Catalysed by 3-oxoacyl-[acyl-carrier protein] reductase: Ga0123461_0865.
27. (3R)-3-Hydroxypalmitoyl-[acyl-carrier protein] <=> trans-Hexadec-2-enoyl-[acp]. (3R)-3-Hydroxypalmitoyl-[acyl-carrier protein] <=> trans-Hexadec-2-enoyl-[acp] + H2O (R04544, EC 4.2.1.59). Catalysed by 3-hydroxyacyl-[acyl-carrier-protein] dehydratase: Ga0123461_0853.
28. trans-Hexadec-2-enoyl-[acp] <=> Hexadecanoyl-[acp]. Hexadecanoyl-[acp] + NAD+ <=> trans-Hexadec-2-enoyl-[acp] + NADH + H+ (R04969, EC 1.3.1.9). Catalysed by enoyl-[acyl-carrier protein] reductase I: Ga0123461_0489. Alternatively: Hexadecanoyl-[acp] + NADP+ <=> trans-Hexadec-2-enoyl-[acp] + NADPH + H+ (R04970, EC 1.3.1.10). Catalysed by enoyl-[acyl-carrier protein] reductase I: Ga0123461_0489.

beta-Oxidation (module M00087, complete in this genome):
1. Palmitoyl-CoA <=> trans-Hexadec-2-enoyl-CoA. Palmitoyl-CoA + FAD <=> trans-Hexadec-2-enoyl-CoA + FADH2 (R01279, EC 1.3.99.-). Catalysed by acyl-CoA dehydrogenase: Ga0123461_1648.
2. trans-Hexadec-2-enoyl-CoA <=> (S)-3-Hydroxyhexadecanoyl-CoA. (S)-3-Hydroxyhexadecanoyl-CoA <=> trans-Hexadec-2-enoyl-CoA + H2O (R04738, EC 4.2.1.17). Catalysed by 3-hydroxyacyl-CoA dehydrogenase / enoyl-CoA hydratase / 3-hydroxybutyryl-CoA epimerase: Ga0123461_1721.
3. (S)-3-Hydroxyhexadecanoyl-CoA <=> 3-Oxopalmitoyl-CoA. (S)-3-Hydroxyhexadecanoyl-CoA + NAD+ <=> 3-Oxopalmitoyl-CoA + NADH + H+ (R04737, EC 1.1.1.35). Catalysed by 3-hydroxyacyl-CoA dehydrogenase / enoyl-CoA hydratase / 3-hydroxybutyryl-CoA epimerase: Ga0123461_1721.
4. 3-Oxopalmitoyl-CoA <=> Tetradecanoyl-CoA + Acetyl-CoA. Tetradecanoyl-CoA + Acetyl-CoA <=> CoA + 3-Oxopalmitoyl-CoA (R03991, EC 2.3.1.16). Catalysed by acetyl-CoA acyltransferase: Ga0123461_1722.
5. Tetradecanoyl-CoA <=> trans-Tetradec-2-enoyl-CoA. Tetradecanoyl-CoA + FAD <=> trans-Tetradec-2-enoyl-CoA + FADH2 (R03990, EC 1.3.99.-). Catalysed by acyl-CoA dehydrogenase: Ga0123461_1648.
6. trans-Tetradec-2-enoyl-CoA <=> (S)-3-Hydroxytetradecanoyl-CoA. (S)-3-Hydroxytetradecanoyl-CoA <=> trans-Tetradec-2-enoyl-CoA + H2O (R04740, EC 4.2.1.17). Catalysed by 3-hydroxyacyl-CoA dehydrogenase / enoyl-CoA hydratase / 3-hydroxybutyryl-CoA epimerase: Ga0123461_1721.
7. (S)-3-Hydroxytetradecanoyl-CoA <=> 3-Oxotetradecanoyl-CoA. (S)-3-Hydroxytetradecanoyl-CoA + NAD+ <=> 3-Oxotetradecanoyl-CoA + NADH (R04739, EC 1.1.1.35). Catalysed by 3-hydroxyacyl-CoA dehydrogenase / enoyl-CoA hydratase / 3-hydroxybutyryl-CoA epimerase: Ga0123461_1721.
8. 3-Oxotetradecanoyl-CoA <=> Lauroyl-CoA + Acetyl-CoA. Lauroyl-CoA + Acetyl-CoA <=> CoA + 3-Oxotetradecanoyl-CoA (R03858, EC 2.3.1.16). Catalysed by acetyl-CoA acyltransferase: Ga0123461_1722.
9. Lauroyl-CoA <=> 2-trans-Dodecenoyl-CoA. Lauroyl-CoA + FAD <=> 2-trans-Dodecenoyl-CoA + FADH2 (R03857, EC 1.3.99.-). Catalysed by acyl-CoA dehydrogenase: Ga0123461_1648.
10. 2-trans-Dodecenoyl-CoA <=> (S)-3-Hydroxydodecanoyl-CoA. (S)-3-Hydroxydodecanoyl-CoA <=> 2-trans-Dodecenoyl-CoA + H2O (R04170, EC 4.2.1.17). Catalysed by 3-hydroxyacyl-CoA dehydrogenase / enoyl-CoA hydratase / 3-hydroxybutyryl-CoA epimerase: Ga0123461_1721.
11. (S)-3-Hydroxydodecanoyl-CoA <=> 3-Oxododecanoyl-CoA. (S)-3-Hydroxydodecanoyl-CoA + NAD+ <=> 3-Oxododecanoyl-CoA + NADH + H+ (R04741, EC 1.1.1.35). Catalysed by 3-hydroxyacyl-CoA dehydrogenase / enoyl-CoA hydratase / 3-hydroxybutyryl-CoA epimerase: Ga0123461_1721.
12. 3-Oxododecanoyl-CoA <=> Decanoyl-CoA + Acetyl-CoA. Decanoyl-CoA + Acetyl-CoA <=> CoA + 3-Oxododecanoyl-CoA (R04742, EC 2.3.1.16). Catalysed by acetyl-CoA acyltransferase: Ga0123461_1722.
13. Decanoyl-CoA <=> trans-Dec-2-enoyl-CoA. Decanoyl-CoA + FAD <=> trans-Dec-2-enoyl-CoA + FADH2 (R04754, EC 1.3.99.-). Catalysed by acyl-CoA dehydrogenase: Ga0123461_1648.
14. trans-Dec-2-enoyl-CoA <=> (S)-Hydroxydecanoyl-CoA. (S)-Hydroxydecanoyl-CoA <=> trans-Dec-2-enoyl-CoA + H2O (R04744, EC 4.2.1.17). Catalysed by 3-hydroxyacyl-CoA dehydrogenase / enoyl-CoA hydratase / 3-hydroxybutyryl-CoA epimerase: Ga0123461_1721.
15. (S)-Hydroxydecanoyl-CoA <=> 3-Oxodecanoyl-CoA. Reaction R04743. No gene is listed for this step.
16. 3-Oxodecanoyl-CoA <=> Octanoyl-CoA + Acetyl-CoA. Octanoyl-CoA + Acetyl-CoA <=> CoA + 3-Oxodecanoyl-CoA (R03778, EC 2.3.1.16). Catalysed by acetyl-CoA acyltransferase: Ga0123461_1722.
17. Octanoyl-CoA <=> trans-Oct-2-enoyl-CoA. Octanoyl-CoA + FAD <=> trans-Oct-2-enoyl-CoA + FADH2 (R03777, EC 1.3.99.-). Catalysed by acyl-CoA dehydrogenase: Ga0123461_1648.
18. trans-Oct-2-enoyl-CoA <=> (S)-3-Hydroxyoctanoyl-CoA. (S)-3-Hydroxyoctanoyl-CoA <=> trans-Oct-2-enoyl-CoA + H2O (R04746, EC 4.2.1.17). Catalysed by 3-hydroxyacyl-CoA dehydrogenase / enoyl-CoA hydratase / 3-hydroxybutyryl-CoA epimerase: Ga0123461_1721.
19. (S)-3-Hydroxyoctanoyl-CoA <=> 3-Oxooctanoyl-CoA. (S)-3-Hydroxyoctanoyl-CoA + NAD+ <=> 3-Oxooctanoyl-CoA + NADH + H+ (R04745, EC 1.1.1.35). Catalysed by 3-hydroxyacyl-CoA dehydrogenase / enoyl-CoA hydratase / 3-hydroxybutyryl-CoA epimerase: Ga0123461_1721.
20. 3-Oxooctanoyl-CoA <=> Hexanoyl-CoA + Acetyl-CoA. Hexanoyl-CoA + Acetyl-CoA <=> CoA + 3-Oxooctanoyl-CoA (R04747, EC 2.3.1.16). Catalysed by acetyl-CoA acyltransferase: Ga0123461_1722.
21. Hexanoyl-CoA <=> trans-Hex-2-enoyl-CoA. Hexanoyl-CoA + FAD <=> trans-Hex-2-enoyl-CoA + FADH2 (R04751, EC 1.3.99.-). Catalysed by acyl-CoA dehydrogenase: Ga0123461_1648.
22. trans-Hex-2-enoyl-CoA <=> (S)-Hydroxyhexanoyl-CoA. (S)-Hydroxyhexanoyl-CoA <=> trans-Hex-2-enoyl-CoA + H2O (R04749, EC 4.2.1.17). Catalysed by 3-hydroxyacyl-CoA dehydrogenase / enoyl-CoA hydratase / 3-hydroxybutyryl-CoA epimerase: Ga0123461_1721.
23. (S)-Hydroxyhexanoyl-CoA <=> 3-Oxohexanoyl-CoA. (S)-Hydroxyhexanoyl-CoA + NAD+ <=> 3-Oxohexanoyl-CoA + NADH + H+ (R04748, EC 1.1.1.35). Catalysed by 3-hydroxyacyl-CoA dehydrogenase / enoyl-CoA hydratase / 3-hydroxybutyryl-CoA epimerase: Ga0123461_1721.
24. 3-Oxohexanoyl-CoA <=> Butanoyl-CoA + Acetyl-CoA. Acetyl-CoA + Butanoyl-CoA <=> CoA + 3-Oxohexanoyl-CoA (R01177, EC 2.3.1.16, 2.3.1.9). Catalysed by acetyl-CoA C-acetyltransferase: Ga0123461_1722.
25. Butanoyl-CoA <=> Crotonoyl-CoA. Butanoyl-CoA + FAD <=> FADH2 + Crotonoyl-CoA (R01175, EC 1.3.99.-). Catalysed by acyl-CoA dehydrogenase: Ga0123461_1648.
26. Crotonoyl-CoA <=> (S)-3-Hydroxybutanoyl-CoA. (S)-3-Hydroxybutanoyl-CoA <=> Crotonoyl-CoA + H2O (R03026, EC 4.2.1.17). Catalysed by 3-hydroxyacyl-CoA dehydrogenase / enoyl-CoA hydratase / 3-hydroxybutyryl-CoA epimerase: Ga0123461_1721.
27. (S)-3-Hydroxybutanoyl-CoA <=> Acetoacetyl-CoA. (S)-3-Hydroxybutanoyl-CoA + NAD+ <=> Acetoacetyl-CoA + NADH + H+ (R01975, EC 1.1.1.35). Catalysed by 3-hydroxyacyl-CoA dehydrogenase / enoyl-CoA hydratase / 3-hydroxybutyryl-CoA epimerase: Ga0123461_1721.
28. Acetoacetyl-CoA <=> Acetyl-CoA. 2 Acetyl-CoA <=> CoA + Acetoacetyl-CoA (R00238, EC 2.3.1.16, 2.3.1.9). Catalysed by acetyl-CoA C-acetyltransferase: Ga0123461_1722.

Citrate cycle (TCA cycle, Krebs cycle) (module M00009, complete in this genome):
1. Acetyl-CoA + Oxaloacetate <=> Citrate. Citrate + CoA <=> Acetyl-CoA + H2O + Oxaloacetate (R00351, EC 2.3.3.1, 2.3.3.5). Catalysed by citrate synthase: Ga0123461_2119, Ga0123461_2260.
2. Citrate <=> Isocitrate. Citrate <=> cis-Aconitate + H2O (R01325, EC 4.2.1.3). Catalysed by aconitate hydratase: Ga0123461_1665. Then: Isocitrate <=> cis-Aconitate + H2O (R01900, EC 4.2.1.3). Catalysed by aconitate hydratase: Ga0123461_1665. Alternatively: Citrate <=> Isocitrate (R01324, EC 4.2.1.3). Catalysed by aconitate hydratase: Ga0123461_1665.
3. Isocitrate <=> 2-Oxoglutarate. Isocitrate + NADP+ <=> Oxalosuccinate + NADPH + H+ (R01899, EC 1.1.1.42). Catalysed by isocitrate dehydrogenase: Ga0123461_1223, Ga0123461_1433. Then: Oxalosuccinate <=> 2-Oxoglutarate + CO2 (R00268, EC 1.1.1.42). Catalysed by isocitrate dehydrogenase: Ga0123461_1223, Ga0123461_1433. Alternatively: Isocitrate + NADP+ <=> 2-Oxoglutarate + CO2 + NADPH + H+ (R00267, EC 1.1.1.42). Catalysed by isocitrate dehydrogenase: Ga0123461_1223, Ga0123461_1433.
4. 2-Oxoglutarate + Enzyme N6-(lipoyl)lysine => [Dihydrolipoyllysine-residue succinyltransferase] S-succinyldihydrolipoyllysine. 2-Oxoglutarate + Thiamin diphosphate <=> 3-Carboxy-1-hydroxypropyl-ThPP + CO2 (R00621, EC 1.2.4.2). Catalysed by 2-oxoglutarate dehydrogenase E1 component: Ga0123461_1818. Then: 3-Carboxy-1-hydroxypropyl-ThPP + Enzyme N6-(lipoyl)lysine <=> [Dihydrolipoyllysine-residue succinyltransferase] S-succinyldihydrolipoyllysine + Thiamin diphosphate (R03316, EC 1.2.4.2). Catalysed by 2-oxoglutarate dehydrogenase E1 component: Ga0123461_1818. Alternatively: 2-Oxoglutarate + Enzyme N6-(lipoyl)lysine <=> [Dihydrolipoyllysine-residue succinyltransferase] S-succinyldihydrolipoyllysine + CO2 (R01700, EC 1.2.4.2). Catalysed by 2-oxoglutarate dehydrogenase E1 component: Ga0123461_1818.
5. [Dihydrolipoyllysine-residue succinyltransferase] S-succinyldihydrolipoyllysine => Succinyl-CoA + Enzyme N6-(dihydrolipoyl)lysine. Succinyl-CoA + Enzyme N6-(dihydrolipoyl)lysine <=> CoA + [Dihydrolipoyllysine-residue succinyltransferase] S-succinyldihydrolipoyllysine (R02570, EC 2.3.1.61). Catalysed by 2-oxoglutarate dehydrogenase E2 component (dihydrolipoamide succinyltransferase): Ga0123461_1817.
6. Enzyme N6-(dihydrolipoyl)lysine <=> Enzyme N6-(lipoyl)lysine. Enzyme N6-(dihydrolipoyl)lysine + NAD+ <=> Enzyme N6-(lipoyl)lysine + NADH + H+ (R07618, EC 1.8.1.4). Catalysed by dihydrolipoyl dehydrogenase: Ga0123461_2210.
  Alternative to steps 4-5: 2-Oxoglutarate <=> Succinyl-CoA. 2 Reduced ferredoxin + Succinyl-CoA + CO2 + 2 H+ <=> 2 Oxidized ferredoxin + 2-Oxoglutarate + CoA (R01197, EC 1.2.7.11, 1.2.7.3). Catalysed by 2-oxoglutarate/2-oxoacid ferredoxin oxidoreductase subunit alpha: Ga0123461_1034; 2-oxoglutarate/2-oxoacid ferredoxin oxidoreductase subunit beta: Ga0123461_1033.
7. Succinyl-CoA <=> Succinate. ATP + Succinate + CoA <=> ADP + Orthophosphate + Succinyl-CoA (R00405, EC 6.2.1.5). Catalysed by succinyl-CoA synthetase alpha subunit: Ga0123461_1445; succinyl-CoA synthetase beta subunit: Ga0123461_1446.
8. Succinate <=> Fumarate. Quinone + Succinate <=> Hydroquinone + Fumarate (R02164, EC 1.3.5.1). Catalysed by succinate dehydrogenase flavoprotein subunit: Ga0123461_0961; succinate dehydrogenase iron-sulfur subunit: Ga0123461_0962; succinate dehydrogenase cytochrome b subunit: Ga0123461_0959; succinate dehydrogenase membrane anchor subunit: Ga0123461_0960.
9. Fumarate <=> (S)-Malate. (S)-Malate <=> Fumarate + H2O (R01082, EC 4.2.1.2). Catalysed by fumarate hydratase, class II: Ga0123461_1538.
10. (S)-Malate <=> Oxaloacetate. (S)-Malate + NAD+ <=> Oxaloacetate + NADH + H+ (R00342, EC 1.1.1.37). Catalysed by malate dehydrogenase: Ga0123461_1447.

Reductive pentose phosphate cycle (Calvin cycle) (module M00165, complete in this genome):
1. CO2 + D-Ribulose 1,5-bisphosphate <=> 3-Phospho-D-glycerate. D-Ribulose 1,5-bisphosphate + CO2 + H2O <=> 2 3-Phospho-D-glycerate (R00024, EC 4.1.1.39). Catalysed by ribulose-bisphosphate carboxylase large chain: Ga0123461_1518.
2. 3-Phospho-D-glycerate <=> 3-Phospho-D-glyceroyl phosphate. ATP + 3-Phospho-D-glycerate <=> ADP + 3-Phospho-D-glyceroyl phosphate (R01512, EC 2.7.2.3). Catalysed by phosphoglycerate kinase: Ga0123461_1613.
3. 3-Phospho-D-glyceroyl phosphate <=> D-Glyceraldehyde 3-phosphate. D-Glyceraldehyde 3-phosphate + Orthophosphate + NAD+ <=> 3-Phospho-D-glyceroyl phosphate + NADH + H+ (R01061, EC 1.2.1.12). Catalysed by glyceraldehyde 3-phosphate dehydrogenase (phosphorylating): Ga0123461_1612.
4. D-Glyceraldehyde 3-phosphate <=> Glycerone phosphate (R01015, EC 5.3.1.1). Catalysed by triosephosphate isomerase (TIM): Ga0123461_0018.
5. D-Glyceraldehyde 3-phosphate + Glycerone phosphate <=> D-Fructose 1,6-bisphosphate. D-Fructose 1,6-bisphosphate <=> Glycerone phosphate + D-Glyceraldehyde 3-phosphate (R01068, EC 4.1.2.13). Catalysed by fructose-bisphosphate aldolase, class II: Ga0123461_1615.
6. D-Fructose 1,6-bisphosphate <=> D-Fructose 6-phosphate. D-Fructose 1,6-bisphosphate + H2O <=> D-Fructose 6-phosphate + Orthophosphate (R00762, EC 3.1.3.11). Catalysed by fructose-1,6-bisphosphatase II: Ga0123461_1610; fructose-1,6-bisphosphatase I: Ga0123461_0432.
7. D-Fructose 6-phosphate + D-Glyceraldehyde 3-phosphate <=> D-Erythrose 4-phosphate + D-Xylulose 5-phosphate (R01067, EC 2.2.1.1). Catalysed by transketolase: Ga0123461_1611.
8. D-Erythrose 4-phosphate + Glycerone phosphate <=> Sedoheptulose 1,7-bisphosphate. Sedoheptulose 1,7-bisphosphate <=> Glycerone phosphate + D-Erythrose 4-phosphate (R01829, EC 4.1.2.13). Catalysed by fructose-bisphosphate aldolase, class II: Ga0123461_1615.
9. From the product of step 7: D-Erythrose 4-phosphate + D-Fructose 6-phosphate <=> Sedoheptulose 7-phosphate + D-Glyceraldehyde 3-phosphate. Sedoheptulose 7-phosphate + D-Glyceraldehyde 3-phosphate <=> D-Erythrose 4-phosphate + D-Fructose 6-phosphate (R08575, EC 2.2.1.2). Catalysed by transaldolase: Ga0123461_2003.
10. From the product of step 8: Sedoheptulose 1,7-bisphosphate <=> Sedoheptulose 7-phosphate. Reaction R01845. No gene is listed for this step.
11. Sedoheptulose 7-phosphate + D-Glyceraldehyde 3-phosphate <=> D-Ribose 5-phosphate + D-Xylulose 5-phosphate (R01641, EC 2.2.1.1). Catalysed by transketolase: Ga0123461_1611.
12. D-Ribose 5-phosphate <=> D-Ribulose 5-phosphate (R01056, EC 5.3.1.6). Catalysed by ribose 5-phosphate isomerase A: Ga0123461_0761.
13. From the product of step 11: D-Xylulose 5-phosphate <=> D-Ribulose 5-phosphate. D-Ribulose 5-phosphate <=> D-Xylulose 5-phosphate (R01529, EC 5.1.3.1). Catalysed by ribulose-phosphate 3-epimerase: Ga0123461_0965.
14. D-Ribulose 5-phosphate <=> D-Ribulose 1,5-bisphosphate. ATP + D-Ribulose 5-phosphate <=> ADP + D-Ribulose 1,5-bisphosphate (R01523, EC 2.7.1.19). Catalysed by phosphoribulokinase: Ga0123461_2481.

Pentose phosphate pathway (Pentose phosphate cycle) (module M00004, complete in this genome):
1. beta-D-Glucose 6-phosphate <=> D-Glucono-1,5-lactone 6-phosphate. beta-D-Glucose 6-phosphate + NADP+ <=> D-Glucono-1,5-lactone 6-phosphate + NADPH + H+ (R02736, EC 1.1.1.363, 1.1.1.49). Catalysed by glucose-6-phosphate 1-dehydrogenase: Ga0123461_2001. Alternatively: beta-D-Glucose 6-phosphate + NAD+ <=> D-Glucono-1,5-lactone 6-phosphate + NADH + H+ (R10907, EC 1.1.1.363). Catalysed by glucose-6-phosphate 1-dehydrogenase: Ga0123461_2001.
2. D-Glucono-1,5-lactone 6-phosphate <=> 6-Phospho-D-gluconate. D-Glucono-1,5-lactone 6-phosphate + H2O <=> 6-Phospho-D-gluconate (R02035, EC 3.1.1.31). Catalysed by 6-phosphogluconolactonase: Ga0123461_2002.
3. 6-Phospho-D-gluconate <=> D-Ribulose 5-phosphate. 6-Phospho-D-gluconate + NADP+ <=> D-Ribulose 5-phosphate + CO2 + NADPH + H+ (R01528, EC 1.1.1.44). Catalysed by 6-phosphogluconate dehydrogenase: Ga0123461_2000. Alternatively: 6-Phospho-D-gluconate + NAD+ <=> D-Ribulose 5-phosphate + CO2 + NADH + H+ (R10221, EC 1.1.1.343). Catalysed by 6-phosphogluconate dehydrogenase: Ga0123461_2000.
4. D-Ribulose 5-phosphate <=> D-Xylulose 5-phosphate. Reaction R01529 (Ga0123461_0965), as in step 13 of module M00165.
5. From the product of step 3: D-Ribulose 5-phosphate <=> D-Ribose 5-phosphate. Reaction R01056 (Ga0123461_0761), as in step 12 of module M00165.
6. D-Ribose 5-phosphate + D-Xylulose 5-phosphate <=> Sedoheptulose 7-phosphate + D-Glyceraldehyde 3-phosphate. Reaction R01641 (Ga0123461_1611), as in step 11 of module M00165.
7. Sedoheptulose 7-phosphate + D-Glyceraldehyde 3-phosphate <=> D-Erythrose 4-phosphate + D-Fructose 6-phosphate. Reaction R08575 (Ga0123461_2003), as in step 9 of module M00165.
8. D-Erythrose 4-phosphate + D-Xylulose 5-phosphate <=> D-Fructose 6-phosphate + D-Glyceraldehyde 3-phosphate. Reaction R01067 (Ga0123461_1611), as in step 7 of module M00165.
9. D-Fructose 6-phosphate <=> alpha-D-Glucose 6-phosphate. alpha-D-Glucose 6-phosphate <=> D-Fructose 6-phosphate (R13199, EC 5.3.1.9). Catalysed by glucose-6-phosphate isomerase: Ga0123461_1598.
10. alpha-D-Glucose 6-phosphate <=> beta-D-Glucose 6-phosphate (R02739, EC 5.1.3.15, 5.3.1.9). Catalysed by glucose-6-phosphate 1-epimerase: Ga0123461_1123; glucose-6-phosphate isomerase: Ga0123461_1598.

Valine/isoleucine biosynthesis, pyruvate => valine / 2-oxobutanoate => isoleucine (module M00019, complete in this genome):
1. Pyruvate <=> (S)-2-Acetolactate. (S)-2-Acetolactate + CO2 <=> 2 Pyruvate (R00226, EC 2.2.1.6). Catalysed by acetolactate synthase I/II/III large subunit: Ga0123461_2446; acetolactate synthase I/III small subunit: Ga0123461_2445.
2. (S)-2-Acetolactate <=> 3-Hydroxy-3-methyl-2-oxobutanoic acid (R05071, EC 1.1.1.86). Catalysed by ketol-acid reductoisomerase: Ga0123461_1402.
3. 3-Hydroxy-3-methyl-2-oxobutanoic acid => (R)-2,3-Dihydroxy-3-methylbutanoate. (R)-2,3-Dihydroxy-3-methylbutanoate + NADP+ <=> 3-Hydroxy-3-methyl-2-oxobutanoic acid + NADPH + H+ (R04440, EC 1.1.1.86). Catalysed by ketol-acid reductoisomerase: Ga0123461_1402.
  Alternative to steps 2-3: (S)-2-Acetolactate => (R)-2,3-Dihydroxy-3-methylbutanoate. (R)-2,3-Dihydroxy-3-methylbutanoate + NADP+ <=> (S)-2-Acetolactate + NADPH + H+ (R04439, EC 1.1.1.86). Catalysed by ketol-acid reductoisomerase: Ga0123461_1402.
4. (R)-2,3-Dihydroxy-3-methylbutanoate <=> 3-Methyl-2-oxobutanoic acid. (R)-2,3-Dihydroxy-3-methylbutanoate <=> 3-Methyl-2-oxobutanoic acid + H2O (R04441, EC 4.2.1.9). Catalysed by dihydroxy-acid dehydratase: Ga0123461_0886.
5. 3-Methyl-2-oxobutanoic acid <=> L-Valine. L-Valine + 2-Oxoglutarate <=> 3-Methyl-2-oxobutanoic acid + L-Glutamate (R01214, EC 2.6.1.42). Catalysed by branched-chain amino acid aminotransferase: Ga0123461_0293.
6. New starting compound: 2-Oxobutanoate <=> (S)-2-Aceto-2-hydroxybutanoate. Pyruvate + 2-Oxobutanoate <=> (S)-2-Aceto-2-hydroxybutanoate + CO2 (R08648, EC 2.2.1.6). Catalysed by acetolactate synthase I/II/III large subunit: Ga0123461_2446; acetolactate synthase I/III small subunit: Ga0123461_2445.
7. (S)-2-Aceto-2-hydroxybutanoate <=> (R)-3-Hydroxy-3-methyl-2-oxopentanoate (R05069, EC 1.1.1.86). Catalysed by ketol-acid reductoisomerase: Ga0123461_1402.
8. (R)-3-Hydroxy-3-methyl-2-oxopentanoate => (R)-2,3-Dihydroxy-3-methylpentanoate. (R)-2,3-Dihydroxy-3-methylpentanoate + NADP+ <=> (R)-3-Hydroxy-3-methyl-2-oxopentanoate + NADPH + H+ (R05068, EC 1.1.1.86). Catalysed by ketol-acid reductoisomerase: Ga0123461_1402.
9. (R)-2,3-Dihydroxy-3-methylpentanoate <=> (S)-3-Methyl-2-oxopentanoic acid. (R)-2,3-Dihydroxy-3-methylpentanoate <=> (S)-3-Methyl-2-oxopentanoic acid + H2O (R05070, EC 4.2.1.9). Catalysed by dihydroxy-acid dehydratase: Ga0123461_0886.
10. (S)-3-Methyl-2-oxopentanoic acid <=> L-Isoleucine. L-Isoleucine + 2-Oxoglutarate <=> (S)-3-Methyl-2-oxopentanoic acid + L-Glutamate (R02199, EC 2.6.1.42). Catalysed by branched-chain amino acid aminotransferase: Ga0123461_0293.

Heme biosynthesis, plants and bacteria, glutamate => heme (module M00121, complete in this genome):
1. L-Glutamate <=> L-Glutamyl-tRNA(Glu). tRNA(Glu) + L-Glutamate + ATP <=> L-Glutamyl-tRNA(Glu) + Diphosphate + AMP (R05578, EC 6.1.1.17). Catalysed by glutamyl-tRNA synthetase: Ga0123461_0302, Ga0123461_1976.
2. L-Glutamyl-tRNA(Glu) <=> (S)-4-Amino-5-oxopentanoate. L-Glutamyl-tRNA(Glu) + NADPH + H+ <=> (S)-4-Amino-5-oxopentanoate + tRNA(Glu) + NADP+ (R04109, EC 1.2.1.70). Catalysed by glutamyl-tRNA reductase: Ga0123461_2114.
3. (S)-4-Amino-5-oxopentanoate <=> 5-Aminolevulinate. 5-Aminolevulinate <=> (S)-4-Amino-5-oxopentanoate (R02272, EC 5.4.3.8). Catalysed by glutamate-1-semialdehyde 2,1-aminomutase: Ga0123461_1627.
4. 5-Aminolevulinate <=> Porphobilinogen. 2 5-Aminolevulinate <=> Porphobilinogen + 2 H2O (R00036, EC 4.2.1.24). Catalysed by porphobilinogen synthase: Ga0123461_0237.
5. Porphobilinogen <=> Hydroxymethylbilane. 4 Porphobilinogen + H2O <=> Hydroxymethylbilane + 4 Ammonia (R00084, EC 2.5.1.61). Catalysed by hydroxymethylbilane synthase: Ga0123461_0034.
6. Hydroxymethylbilane <=> Uroporphyrinogen III. Hydroxymethylbilane <=> Uroporphyrinogen III + H2O (R03165, EC 4.2.1.75). Catalysed by uroporphyrinogen-III synthase: Ga0123461_0236.
7. Uroporphyrinogen III <=> Coproporphyrinogen III. Uroporphyrinogen III <=> Coproporphyrinogen III + 4 CO2 (R03197, EC 4.1.1.37). Catalysed by uroporphyrinogen decarboxylase: Ga0123461_1079, Ga0123461_1407.
8. Coproporphyrinogen III <=> Protoporphyrinogen IX. Coproporphyrinogen III + Oxygen <=> Protoporphyrinogen IX + 2 CO2 + 2 H2O (R03220, EC 1.3.3.3). Catalysed by coproporphyrinogen III oxidase: Ga0123461_1998. Alternatively: Coproporphyrinogen III + 2 S-Adenosyl-L-methionine <=> Protoporphyrinogen IX + 2 CO2 + 2 L-Methionine + 2 5'-Deoxyadenosine (R06895, EC 1.3.98.3). Catalysed by oxygen-independent coproporphyrinogen III oxidase: Ga0123461_1300.
9. Protoporphyrinogen IX <=> Protoporphyrin. Protoporphyrinogen IX + 3 Oxygen <=> Protoporphyrin + 3 Hydrogen peroxide (R03222, EC 1.3.3.4). Catalysed by protoporphyrinogen/coproporphyrinogen III oxidase: Ga0123461_2398.
10. Protoporphyrin <=> Heme. Protoporphyrin + Fe2+ <=> Heme + 2 H+ (R00310, EC 4.98.1.1). Catalysed by protoporphyrin/coproporphyrin ferrochelatase: Ga0123461_2283.

Histidine biosynthesis, PRPP => histidine (module M00026, complete in this genome):
1. 5-Phospho-alpha-D-ribose 1-diphosphate <=> 1-(5-Phospho-D-ribosyl)-ATP. 1-(5-Phospho-D-ribosyl)-ATP + Diphosphate <=> ATP + 5-Phospho-alpha-D-ribose 1-diphosphate (R01071, EC 2.4.2.17). Catalysed by ATP phosphoribosyltransferase: Ga0123461_2072; ATP phosphoribosyltransferase regulatory subunit: Ga0123461_1219.
2. 1-(5-Phospho-D-ribosyl)-ATP <=> Phosphoribosyl-AMP. 1-(5-Phospho-D-ribosyl)-ATP + H2O <=> Phosphoribosyl-AMP + Diphosphate (R04035, EC 3.6.1.31). Catalysed by phosphoribosyl-ATP pyrophosphohydrolase: Ga0123461_1629.
3. Phosphoribosyl-AMP <=> 5-(5-Phospho-D-ribosylaminoformimino)-1-(5-phosphoribosyl)-imidazole-4-carboxamide. Phosphoribosyl-AMP + H2O <=> 5-(5-Phospho-D-ribosylaminoformimino)-1-(5-phosphoribosyl)-imidazole-4-carboxamide (R04037, EC 3.5.4.19). Catalysed by phosphoribosyl-AMP cyclohydrolase: Ga0123461_1628.
4. 5-(5-Phospho-D-ribosylaminoformimino)-1-(5-phosphoribosyl)-imidazole-4-carboxamide <=> N-(5'-Phospho-D-1'-ribulosylformimino)-5-amino-1-(5''-phospho-D-ribosyl)-4-imidazolecarboxamide (R04640, EC 5.3.1.16). Catalysed by phosphoribosylformimino-5-aminoimidazole carboxamide ribotide isomerase: Ga0123461_2067.
